1491.662 (emmamglass/PATHGENN): Drug metabolism - other enzymes
Organism: Clostridium botulinum
9 reactions and 16 genes.
The model file names no subsystems; reactions are grouped by the subsystem or pathway that their identifiers have in BiGG, VMH, KEGG or MetaCyc, so a group may be only a fragment of its pathway.
Identifiers like cba:CLB_0296 are KEGG genes, often of other species, which seem to stand in for this genome's matching genes.

1. 5'-deoxy-5-fluorocytidine aminohydrolase, EC 3.5.4.5
   5'-Deoxy-5-fluorocytidine + H2O + H+ <-> Doxifluridine + NH3  (cytosol)
   Genes: cba:CLB_0296 or cbo:CBO2947 or cby:CLM_3820

2. ATP:5-fluorodeoxyuridine 5'-phosphotransferase, EC 2.7.1.21
   Floxuridine + ATP <-> 5-Fluorodeoxyuridine monophosphate + ADP + H+  (cytosol)
   Genes: cby:CLM_0179

3. ATP:5-fluorouridine 5'-phosphotransferase, EC 2.7.1.48
   5-Fluorouridine + ATP <-> 5-Fluorouridine monophosphate + ADP + H+  (cytosol)
   Genes: cbl:CLK_1939 or cbi:CLJ_B0243

4. 5,6-dihydro-5-fluorouracil amidohydrolase, EC 3.5.2.2
   5-Fluorodihydrouracil + H2O <-> 2-Fluoro-3-ureidopropionic acid + H+  (cytosol)
   Genes: cby:CLM_3282

5. 6-Methylthiopurine 5'-Monophosphate Ribonucleotide:Diphosphate Phospho-D-Ribosyltransferase, EC 2.4.2.8
   6-Methylmercaptopurine + PRPP <-> 6-Methylthioinosine-5'-monophosphate + PPi + H+  (cytosol)
   Genes: cbo:CBO3525 or cbi:CLJ_B3346

6. 6-Thioinosine 5'-Monophosphate:Diphosphate Phospho-D-Ribosyltransferase, EC 2.4.2.8
   Mercaptopurine + PRPP <-> 6-Thioinosine 5'-monophosphate + PPi + H+  (cytosol)
   Genes: cbo:CBO3525 or cbi:CLJ_B3346

7. 6-thioinosine 5'-monophosphate:NAD+ oxidoreductase, EC 1.1.1.205
   6-Thioinosine 5'-monophosphate + H2O + NAD <-> 6-Thioxanthine 5'-monophosphate + NADH + H+  (cytosol)
   Genes: nid:NPIRD3C_0486 or saf:SULAZ_0484 or pth:PTH_0801 or cby:CLM_3729 or mka:MK1600

8. 6-Thioxanthine 5'-Monophosphate:L-Glutamine Amido-Ligase (Amp-Forming), EC 6.3.5.2
   H2O + ATP + L-Glutamine + 6-Thioxanthine 5'-monophosphate <-> 6-Thioguanosine monophosphate + PPi + AMP + L-Glutamate + 3 H+  (cytosol)
   Genes: lsz:JCM16776_0247 or cbb:CLD_1228

9. 6-Thioguanosine Monophosphate:Diphosphate Phospho-D-Ribosyltransferase, EC 2.4.2.8
   Thioguanine + PRPP <-> 6-Thioguanosine monophosphate + PPi + H+  (cytosol)
   Genes: cbo:CBO3525 or cbi:CLJ_B3346

Genes: nid:NPIRD3C_0486, saf:SULAZ_0484, pth:PTH_0801, cby:CLM_3729, mka:MK1600, cba:CLB_0296, cbo:CBO2947, cby:CLM_3820, cby:CLM_0179, cbl:CLK_1939, cbi:CLJ_B0243, cby:CLM_3282, cbo:CBO3525, cbi:CLJ_B3346, lsz:JCM16776_0247, cbb:CLD_1228